One subsystem of Model Exported from COBRA Toolbox (gksuraishkumar/SPUM), a genome-scale metabolic model of an organism or community that the file does not name: 1139 reactions and 797 genes (part 6 of 6).

reaction | equation | compartment | EC | gene rule | PMID
1-pyrroline-5-carboxylate dehydrogenase/proline dehydrogenase | NAD+ + H2O + L-4-Hydroxyglutamatesemialdehyde → NADH + 2 H+ + L-erythro-4-Hydroxyglutamate | cytoplasm | 1.2.1.88 | COBRAProtein146 or COBRAProtein145 | -
aldehyde dehydrogenase (NAD+) | H2O + NADP+ + 4-Aminobutanal → 2 H+ + 4-Aminobutanoate + NADPH | cytoplasm | 1.2.1.3 | COBRAProtein85 or COBRAProtein84 or COBRAProtein83 | -
phosphoribosyl-ATP pyrophosphohydrolase / phosphoribosyl-AMP cyclohydrolase (hisIE) | H2O + Phosphoribosyl-ATP → H+ + Diphosphate + Phosphoribosyl-AMP | cytoplasm | 3.6.1.31 | COBRAProtein165 | -
phosphoribosyl-ATP pyrophosphohydrolase / phosphoribosyl-AMP cyclohydrolase (hisIE) | H2O + Phosphoribosyl-AMP → 5-(5-Phospho-D-ribosylaminoformimino)-1-(5-phosphoribosyl)-imidazole-4-carboxamide | cytoplasm | 3.5.4.19 | COBRAProtein165 | -
phosphoribosylformimino-5-aminoimidazole carboxamide ribotide isomerase | 5-(5-Phospho-D-ribosylaminoformimino)-1-(5-phosphoribosyl)-imidazole-4-carboxamide → N-(5-Phospho-D-1-ribulosylformimino)-5-amino-1-(5-phospho-D-ribosyl)-4-imidazolecarboxamide | cytoplasm | 5.3.1.16 | COBRAProtein166 | -
shikimate kinase | ATP + Shikimate → H+ + ADP + Shikimate3-phosphate | cytoplasm | 2.7.1.71 | COBRAProtein188 | -
L-arogenate hydro-lyase (decarboxylating; L-phenylalanine-forming) | H+ + L-Arogenate → H2O + CO2 + L-Phenylalanine | cytoplasm | 4.2.1.51 | COBRAProtein201 | -
sulfate adenylyltransferase | 2 H+ + ATP + selenate → Diphosphate + adenosinephosphoselenate | cytoplasm | 2.7.7.4 | COBRAProtein225 | -
thioredoxin reductase (NADPH) | 4 H+ + 3 NADPH + selenite → 3 H2O + 3 NADP+ + selane | cytoplasm | 1.8.1.9 | COBRAProtein228 or COBRAProtein227 or COBRAProtein226 | -
gamma-glutamyltranspeptidase | H2O + Glutathione → L-Glutamate + Cys-Gly | cytoplasm | 2.3.2.2 | COBRAProtein236 or COBRAProtein235 or COBRAProtein234 or COBRAProtein233 or COBRAProtein232 or COBRAProtein231 | -
L-cysteinylglycine dipeptidase | H2O + Cys-Gly → Glycine + L-Cysteine | cytoplasm | 3.4.11.1, 3.4.13.0 | COBRAProtein219 or COBRAProtein238 | -
alpha-D-Glucose 6-phosphate ketol-isomerase | beta-D-Glucose6-phosphate → D-Glucose6-phosphate | cytoplasm | 5.3.1.9 | COBRAProtein242 | -
glucose-6-phosphate 1-dehydrogenase (zwf) | NADP+ + beta-D-Glucose6-phosphate → H+ + NADPH + D-Glucono-1,5-lactone6-phosphate | cytoplasm | 1.1.1.49, 1.1.1.336 | COBRAProtein287 or COBRAProtein286 or COBRAProtein285 | -
ribokinase | ATP + Deoxyribose ⇌ H+ + ADP + 2-Deoxy-D-ribose5-phosphate | cytoplasm | 2.7.1.15 | COBRAProtein304 | -
ATP:D-ribose 5-phosphotransferase | ATP + D-Ribose → H+ + ADP + D-Ribose5-phosphate | cytoplasm | 2.7.1.15 | COBRAProtein304 | 13449048, 13664899, 13713924
ribose-phosphate pyrophosphokinase | ATP + D-Ribose5-phosphate → H+ + AMP + 5-Phospho-alpha-D-ribose1-diphosphate | cytoplasm | 2.7.6.1 | COBRAProtein303 | -
glucuronate isomerase (uxaC) | D-Galacturonate ⇌ D-Tagaturonate | cytoplasm | 5.3.1.12 | COBRAProtein313 | -
glucuronate isomerase (uxaC) | D-Glucuronate ⇌ D-Fructuronate | cytoplasm | 5.3.1.12 | COBRAProtein313 | -
alpha-galactosidase | H2O + Manninotriose → Melibiose + D-Galactose | cytoplasm | 3.2.1.22 | COBRAProtein333 or COBRAProtein332 | -
alpha-galactosidase | H2O + Melibiose → D-Glucose + D-Galactose | cytoplasm | 3.2.1.22 | COBRAProtein333 or COBRAProtein332 | 1569031, 8602140, 8801434, 16964623
meso-tartaric acid:NAD+ oxidoreductase | NAD+ + meso-Tartaricacid ⇌ NADH + H+ + Oxaloglycolate | cytoplasm | 1.1.1.93 | COBRAProtein210 | -
meso-tartaric acid:NAD+ oxidoreductase | NAD+ + L-tartarate ⇌ NADH + H+ + Oxaloglycolate | cytoplasm | 1.1.1.93 | COBRAProtein210 | -
(R,R)-butanediol dehydrogenase | NAD+ + (R,R)-2,3-Butanediol ⇌ NADH + H+ + (R)-Acetoin | cytoplasm | 1.1.1.4 | COBRAProtein392 | -
acetoin dehydrogenase complex | NAD+ + CoA + (R)-Acetoin → NADH + H+ + Acetaldehyde + Acetyl-CoA | cytoplasm | 2.3.1.190 | COBRAProtein416 and COBRAProtein415 and COBRAProtein414 | -
myo-inositol-phosphate phosphohydrolase | H2O + myo-Inositolphosphate → Orthophosphate + myo-Inositol | cytoplasm | 3.1.3.25 | COBRAProtein393 | -
6-phosphofructokinase (pfk)/1-phosphofructokinase (fruK) | ATP + D-Tagatose6-phosphate → H+ + ADP + D-Tagatose1,6-bisphosphate | cytoplasm | 2.7.1.11 | COBRAProtein243 | -
aldehyde dehydrogenase (NAD+) | NAD+ + 2 H2O + D-Glucuronolactone → NADH + 3 H+ + D-glucarate | cytoplasm | 1.2.1.3 | COBRAProtein85 or COBRAProtein84 or COBRAProtein83 | 12827525, 11400055
retinol dehydrogenase 8 | NADH + H+ + Butanal ⇌ NAD+ + 1-Butanol | cytoplasm | 1.1.1.0 | COBRAProtein419 or COBRAProtein418 | -
esterase / lipase | H+ + L-Galactonate → H2O + L-Galactono-1,4-lactone | cytoplasm | 3.1.1.0 | COBRAProtein422 or COBRAProtein421 | -
inorganic pyrophosphatase | H2O + Diphosphate → H+ + 2 Orthophosphate | cytoplasm | 3.6.1.1 | COBRAProtein444 | -
carbonic anhydrase (cynT) | H+ + HCO3- ⇌ H2O + CO2 | cytoplasm | 4.2.1.1 | COBRAProtein452 or COBRAProtein451 | -
sulfate adenylyltransferase | H+ + ATP + Sulfate → Diphosphate + Adenylylsulfate | cytoplasm | 2.7.7.4 | COBRAProtein225 | -
acyl-carrier protein synthase | CoA + apoprotein → H+ + Adenosine3,5-bisphosphate + Acyl-carrierprotein | cytoplasm | 2.7.8.7 | COBRAProtein517 | -
adenosine 3',5'-bisphosphate 3'-phosphohydrolase | H2O + Adenosine3,5-bisphosphate → AMP + Orthophosphate | cytoplasm | 3.1.3.7 | COBRAProtein720 | -
GTP cyclohydrolase II | 3 H2O + GTP → 2 H+ + Diphosphate + Formate + 2,5-Diamino-6-(5-phospho-D-ribosylamino)pyrimidin-4(3H)-one | cytoplasm | 3.5.4.25 | COBRAProtein531 or COBRAProtein530 | -
diaminohydroxyphosphoribosylaminopyrimidine deaminase | H2O + H+ + 2,5-Diamino-6-(5-phospho-D-ribosylamino)pyrimidin-4(3H)-one → Ammonia + 5-Amino-6-(5-phosphoribosylamino)uracil | cytoplasm | 3.5.4.26 | COBRAProtein532 | -
5-amino-6-(5-phosphoribosylamino)uracil reductase | H+ + NADPH + 5-Amino-6-(5-phosphoribosylamino)uracil → NADP+ + 5-Amino-6-(5-phosphoribitylamino)uracil | cytoplasm | 1.1.1.193 | COBRAProtein532 | -
NAD+ kinase | NAD+ + ATP → H+ + NADP+ + ADP | cytoplasm | 2.7.1.23 | COBRAProtein547 or COBRAProtein546 | -
ATP:nicotinamide-nucleotide adenylyltransferase | H+ + ATP + NicotinamideD-ribonucleotide ⇌ NAD+ + Diphosphate | cytoplasm | 2.7.7.18 | COBRAProtein542 or COBRAProtein543 | -
pantetheine kinase | ATP + Pantetheine → H+ + ADP + Pantetheine4-phosphate | cytoplasm | 2.7.1.33 | COBRAProtein560 | -
dethiobiotin synthetase | ATP + CO2 + 7,8-Diaminononanoate → 3 H+ + ADP + Orthophosphate + Dethiobiotin | cytoplasm | 6.3.3.3 | COBRAProtein581 | -
GTP cyclohydrolase I | H2O + H+ + GTP → Formamidopyrimidinenucleosidetriphosphate | cytoplasm | 3.5.4.16 | COBRAProtein585 or COBRAProtein584 | -
GTP cyclohydrolase I | H2O + Formamidopyrimidinenucleosidetriphosphate → 2 H+ + Formate + 2,5-Diaminopyrimidinenucleosidetriphosphate | cytoplasm | 3.5.4.16 | COBRAProtein585 or COBRAProtein584 | -
GTP cyclohydrolase I | 2,5-Diaminopyrimidinenucleosidetriphosphate → 2,5-Diamino-6-(5-triphosphoryl-3,4-trihydroxy-2-oxopentyl)-amino-4-oxopyrimidine | cytoplasm | 3.5.4.16 | COBRAProtein585 or COBRAProtein584 | -
GTP cyclohydrolase I | 2,5-Diamino-6-(5-triphosphoryl-3,4-trihydroxy-2-oxopentyl)-amino-4-oxopyrimidine → H2O + 2-Amino-4-hydroxy-6-(erythro-1,2,3-trihydroxypropyl)dihydropteridinetriphosphate | cytoplasm | 3.5.4.16 | COBRAProtein585 or COBRAProtein584 | -
2-amino-4-hydroxy-6-(erythro-1,2,3-trihydroxypropyl) dihydropteridine triphosphate lyase | 2-Amino-4-hydroxy-6-(erythro-1,2,3-trihydroxypropyl)dihydropteridinetriphosphate → Triphosphate + 6-Pyruvoyltetrahydropterin | cytoplasm | 4.2.3.12 | COBRAProtein586 | -
alkaline phosphatase D (phoD) | 3 H2O + 2-Amino-4-hydroxy-6-(erythro-1,2,3-trihydroxypropyl)dihydropteridinetriphosphate → 2 H+ + 3 Orthophosphate + 7,8-Dihydroneopterin | cytoplasm | 3.1.3.1 | COBRAProtein587 or COBRAProtein528 | -
dihydroneopterin aldolase | 7,8-Dihydroneopterin → Glycolaldehyde + 2-Amino-4-hydroxy-6-hydroxymethyl-7,8-dihydropteridine | cytoplasm | 4.1.2.25 | COBRAProtein588 | -
ATP:2-amino-4-hydroxy-6-hydroxymethyl-7,8-dihydropteridine | ATP + 2-Amino-4-hydroxy-6-hydroxymethyl-7,8-dihydropteridine → H+ + AMP + 2-Amino-7,8-dihydro-4-hydroxy-6-(diphosphooxymethyl)pteridine | cytoplasm | 2.7.6.3 | COBRAProtein589 | -
glycolaldehyde dehydrogenase | NAD+ + H2O + Glycolaldehyde → NADH + 2 H+ + Glycolate | cytoplasm | 1.2.1.21 | - | -
7,8-dihydroneopterin oxygenase | O2 + 7,8-Dihydroneopterin → Formate + Glycolaldehyde + 7,8-Dihydroxanthopterin | cytoplasm | 1.13.11.81 | COBRAProtein588 | -
7,8-dihydroneopterin epimerase | 7,8-Dihydroneopterin ⇌ 7,8-Dihydromonapterin | cytoplasm | 5.1.99.8 | COBRAProtein588 | -
alkaline phosphatase | 3 H2O + 2-Amino-4-hydroxy-6-(erythro-1,2,3-trihydroxypropyl)dihydropteridinetriphosphate → 3 Orthophosphate + 7,8-Dihydroneopterin | cytoplasm | 3.1.3.1 | COBRAProtein529 or COBRAProtein528 or COBRAProtein587 | -
6-carboxytetrahydropterin synthase | H2O + 2-Amino-4-hydroxy-6-(erythro-1,2,3-trihydroxypropyl)dihydropteridinetriphosphate → Acetaldehyde + Triphosphate + 6-Carboxy-5,6,7,8-tetrahydropterin | cytoplasm | 4.1.2.50 | COBRAProtein586 | -
7-carboxy-7-deazaguanine synthase | 6-Carboxy-5,6,7,8-tetrahydropterin → Ammonia + 7-Carboxy-7-carbaguanine | cytoplasm | 4.3.99.3 | COBRAProtein1075 | -
7-cyano-7-deazaguanine synthase | Ammonia + ATP + 7-Carboxy-7-carbaguanine → H2O + ADP + Orthophosphate + 7-Cyano-7-carbaguanine | cytoplasm | 6.3.4.20 | COBRAProtein1085 | -
preQ1 synthase | 2 H+ + 2 NADPH + 7-Cyano-7-carbaguanine → 2 NADP+ + 7-Aminomethyl-7-carbaguanine | cytoplasm | 1.7.1.13 | COBRAProtein1058 | -
uroporphyrinogen decarboxylase | uroporphyrinogenI → 4 H+ + 4 CO2 + coproporphyrinogenI | cytoplasm | 4.1.1.37 | COBRAProtein607 | -
oxygen-dependent protoporphyrinogen oxidase | 3 O2 + 2 ProtoporphyrinogenIX → 6 H2O + 2 Protoporphyrin | cytoplasm | 1.3.3.4 | COBRAProtein612 or COBRAProtein611 | -
ferrochelatase | Protoporphyrin + Fe2+ → 2 H+ + Heme | cytoplasm | 4.99.1.1 | COBRAProtein615 | -
cob(I)alamin adenosyltransferase | ATP + Cob(I)yrinatea,cdiamide → Triphosphate + Adenosylcobyrinatea,cdiamide | cytoplasm | 2.5.1.17 | COBRAProtein635 or COBRAProtein634 | -
cob(I)yrinic acid a,c-diamide adenosyltransferase | H+ + ATP + cobinamide → Triphosphate + Adenosylcobinamide | cytoplasm | 2.5.1.17 | COBRAProtein635 or COBRAProtein634 | -
L-threonine-O-3-phosphate carboxy-lyase | H+ + L-ThreonineO-3-phosphate ⇌ CO2 + D-1-Aminopropan-2-olO-phosphate | cytoplasm | 4.1.1.81 | COBRAProtein639 | -
alpha-ribazole 5-phosphate phosphatase | H2O + alpha-ribazole5-phosphate → Orthophosphate + alpha-Ribazole | cytoplasm | 3.1.3.73 | COBRAProtein641 | 9660189, 12195810
pyridoxine kinase | ATP + pyridoxal → H+ + ADP + Pyridoxalphosphate | cytoplasm | 2.7.1.35 | COBRAProtein656 | 12195810, 12196147
pyridoxine kinase | ATP + pyridoxamine → H+ + ADP + pyridoxamine5-phosphate | cytoplasm | 2.7.1.35 | COBRAProtein656 | -
pyridoxine kinase | ATP + pyridoxine → H+ + ADP + pyridoxine5-phosphate | cytoplasm | 2.7.1.35 | COBRAProtein656 | -
ADPribose diphosphatase | H2O + ADP-ribose → 2 H+ + AMP + D-Ribose5-phosphate | cytoplasm | 3.6.1.13 | COBRAProtein657 | -
nucleoside-diphosphate kinase | ATP + GDP → ADP + GTP | cytoplasm | 2.7.4.6 | COBRAProtein677 | -
GTP pyrophosphokinase | ATP + GTP → AMP + Guanosine3-diphosphate5-triphosphate | cytoplasm | 2.7.6.5 | COBRAProtein687 or COBRAProtein686 | -
nucleoside-diphosphate kinase | ATP + dIDP → ADP + dITP | cytoplasm | 2.7.4.6 | COBRAProtein677 | -
dITP/XTP pyrophosphatase | H2O + dITP → H+ + Diphosphate + 2-Deoxyinosine5-phosphate | cytoplasm | 3.6.1.66 | COBRAProtein689 | -
XTP/dITP diphosphatase | H2O + XTP → H+ + Diphosphate + Xanthosine5-phosphate | cytoplasm | 3.6.1.66 | COBRAProtein689 | -
allantoate deiminase (allC) | H2O + 2 H+ + Allantoate → Ammonia + CO2 + Ureidoglycine | cytoplasm | 3.5.3.9 | COBRAProtein694 | -
nucleoside-diphosphate kinase | ATP + UDP ⇌ ADP + UTP | cytoplasm | 2.7.4.6 | COBRAProtein677 | -
CTP synthase | Ammonia + ATP + UTP → 2 H+ + ADP + Orthophosphate + CTP | cytoplasm | 6.3.4.2 | COBRAProtein712 | -
nucleoside-diphosphate kinase | ATP + CDP → ADP + CTP | cytoplasm | 2.7.4.6 | COBRAProtein677 | -
cytidylate kinase | ADP + CDP ⇌ ATP + CMP | cytoplasm | 2.7.4.25 | COBRAProtein713 | -
Dipeptide transport via ABC system (gly-asp) | H2O [cytoplasm] + ATP [cytoplasm] + gly-asp-L_e [extracellular] → H+ [cytoplasm] + ADP [cytoplasm] + Orthophosphate [cytoplasm] + gly-asp-L [cytoplasm] | several | - | COBRAProtein724 and COBRAProtein723 and COBRAProtein722 | -
Dipeptide transport via ABC system (ala-asp) | H2O [cytoplasm] + ATP [cytoplasm] + ala-L-asp-L_e [extracellular] → H+ [cytoplasm] + ADP [cytoplasm] + Orthophosphate [cytoplasm] + ala-L-asp-L [cytoplasm] | several | - | COBRAProtein724 and COBRAProtein723 and COBRAProtein722 | -
Dipeptide transport via ABC system (ala-thr) | H2O [cytoplasm] + ATP [cytoplasm] + ala-L-Thr-L_e [extracellular] → H+ [cytoplasm] + ADP [cytoplasm] + Orthophosphate [cytoplasm] + ala-L-Thr-L [cytoplasm] | several | - | COBRAProtein724 and COBRAProtein723 and COBRAProtein722 | -
Dipeptide transport via ABC system (gly-pro) | H2O [cytoplasm] + ATP [cytoplasm] + gly-pro-L_e [extracellular] → H+ [cytoplasm] + ADP [cytoplasm] + Orthophosphate [cytoplasm] + gly-pro-L [cytoplasm] | several | - | COBRAProtein724 and COBRAProtein723 and COBRAProtein722 | -
Dipeptide transport via ABC system (gly-asn) | H2O [cytoplasm] + ATP [cytoplasm] + gly-asn-L_e [extracellular] → H+ [cytoplasm] + ADP [cytoplasm] + Orthophosphate [cytoplasm] + gly-asn-L [cytoplasm] | several | - | COBRAProtein724 and COBRAProtein723 and COBRAProtein722 | -
Dipeptide transport via ABC system (gly-met) | H2O [cytoplasm] + ATP [cytoplasm] + Gly-Met_e [extracellular] → H+ [cytoplasm] + ADP [cytoplasm] + Orthophosphate [cytoplasm] + Gly-Met [cytoplasm] | several | - | COBRAProtein724 and COBRAProtein723 and COBRAProtein722 | -
Dipeptide transport via ABC system (met-ala) | H2O [cytoplasm] + ATP [cytoplasm] + met-L-ala-L_e [extracellular] → H+ [cytoplasm] + ADP [cytoplasm] + Orthophosphate [cytoplasm] + met-L-ala-L [cytoplasm] | several | - | COBRAProtein724 and COBRAProtein723 and COBRAProtein722 | -
Dipeptide transport via ABC system (ala-leu) | H2O [cytoplasm] + ATP [cytoplasm] + Ala-Leu_e [extracellular] → H+ [cytoplasm] + ADP [cytoplasm] + Orthophosphate [cytoplasm] + Ala-Leu [cytoplasm] | several | - | COBRAProtein724 and COBRAProtein723 and COBRAProtein722 | -
Dipeptide transport via ABC system (gly-tyr) | H2O [cytoplasm] + ATP [cytoplasm] + Gly-Tyr_e [extracellular] → H+ [cytoplasm] + ADP [cytoplasm] + Orthophosphate [cytoplasm] + Gly-Tyr [cytoplasm] | several | - | COBRAProtein724 and COBRAProtein723 and COBRAProtein722 | -
Dipeptide transport via ABC system (gly-cys) | H2O [cytoplasm] + ATP [cytoplasm] + Gly-Cys_e [extracellular] → H+ [cytoplasm] + ADP [cytoplasm] + Orthophosphate [cytoplasm] + Cys-Gly [cytoplasm] | several | - | COBRAProtein724 and COBRAProtein723 and COBRAProtein722 | -
Dipeptide transport via ABC system (gly-glu) | H2O [cytoplasm] + ATP [cytoplasm] + gly-glu-L_e [extracellular] → H+ [cytoplasm] + ADP [cytoplasm] + Orthophosphate [cytoplasm] + gly-glu-L [cytoplasm] | several | - | COBRAProtein724 and COBRAProtein723 and COBRAProtein722 | -
Dipeptide transport via ABC system (ala-glu) | H2O [cytoplasm] + ATP [cytoplasm] + ala-L-glu-L_e [extracellular] → H+ [cytoplasm] + ADP [cytoplasm] + Orthophosphate [cytoplasm] + ala-L-glu-L [cytoplasm] | several | - | COBRAProtein724 and COBRAProtein723 and COBRAProtein722 | -
Dipeptide transport via ABC system (gly-gln) | H2O [cytoplasm] + ATP [cytoplasm] + Gly-Gln_e [extracellular] → H+ [cytoplasm] + ADP [cytoplasm] + Orthophosphate [cytoplasm] + Gly-Gln [cytoplasm] | several | - | COBRAProtein724 and COBRAProtein723 and COBRAProtein722 | -
Dipeptide transport via ABC system (ala-gln) | H2O [cytoplasm] + ATP [cytoplasm] + Ala-Gln_e [extracellular] → H+ [cytoplasm] + ADP [cytoplasm] + Orthophosphate [cytoplasm] + Ala-Gln [cytoplasm] | several | - | COBRAProtein724 and COBRAProtein723 and COBRAProtein722 | -
Dipeptide transport via ABC system (ala-his) | H2O [cytoplasm] + ATP [cytoplasm] + Ala-His_e [extracellular] → H+ [cytoplasm] + ADP [cytoplasm] + Orthophosphate [cytoplasm] + Ala-His [cytoplasm] | several | - | COBRAProtein724 and COBRAProtein723 and COBRAProtein722 | -
Dipeptide transport via ABC system (ala-gly) | H2O [cytoplasm] + ATP [cytoplasm] + L-alanylglycine_e [extracellular] → H+ [cytoplasm] + ADP [cytoplasm] + Orthophosphate [cytoplasm] + L-alanylglycine [cytoplasm] | several | - | COBRAProtein724 and COBRAProtein723 and COBRAProtein722 | -
Gly-Phe ABC transporters | H2O [cytoplasm] + ATP [cytoplasm] + Gly-Phe_e [extracellular] → H+ [cytoplasm] + ADP [cytoplasm] + Orthophosphate [cytoplasm] + Gly-Phe [cytoplasm] | several | - | COBRAProtein724 and COBRAProtein723 and COBRAProtein722 | -
Gly-Leu ABC transporters | H2O [cytoplasm] + ATP [cytoplasm] + Gly-Leu_e [extracellular] → H+ [cytoplasm] + ADP [cytoplasm] + Orthophosphate [cytoplasm] + Gly-Leu [cytoplasm] | several | - | COBRAProtein724 and COBRAProtein723 and COBRAProtein722 | -
Maltose-ABC transport | H2O [cytoplasm] + ATP [cytoplasm] + Maltose_e [extracellular] → H+ [cytoplasm] + ADP [cytoplasm] + Orthophosphate [cytoplasm] + Maltose [cytoplasm] | several | - | COBRAProtein728 or COBRAProtein729 or COBRAProtein730 | -
D-Glucose-ABC transport | H2O [cytoplasm] + ATP [cytoplasm] + D-Glucose_e [extracellular] → H+ [cytoplasm] + ADP [cytoplasm] + Orthophosphate [cytoplasm] + D-Glucose [cytoplasm] | several | - | COBRAProtein733 and COBRAProtein732 and COBRAProtein731 | -
L-Arabinose-ABC transport | H2O [cytoplasm] + ATP [cytoplasm] + L-Arabinose_e [extracellular] → H+ [cytoplasm] + ADP [cytoplasm] + Orthophosphate [cytoplasm] + L-Arabinose [cytoplasm] | several | - | COBRAProtein733 and COBRAProtein732 and COBRAProtein731 | -
Lactose-ABC transport | H2O [cytoplasm] + ATP [cytoplasm] + Lactose_e [extracellular] → H+ [cytoplasm] + ADP [cytoplasm] + Orthophosphate [cytoplasm] + Lactose [cytoplasm] | several | - | COBRAProtein733 and COBRAProtein732 and COBRAProtein731 | -
Glycine betaine-ABC transport | H2O [cytoplasm] + ATP [cytoplasm] + Glycinebetaine [extracellular] → H+ [cytoplasm] + ADP [cytoplasm] + Orthophosphate [cytoplasm] + Glycinebetaine [cytoplasm] | several | - | (COBRAProtein749 or COBRAProtein751) and (COBRAProtein748 or COBRAProtein752) and (COBRAProtein750 or COBRAProtein753) | -
L-Proline-ABC transport | H2O [cytoplasm] + ATP [cytoplasm] + L-Proline_e [extracellular] → H+ [cytoplasm] + ADP [cytoplasm] + Orthophosphate [cytoplasm] + L-Proline [cytoplasm] | several | - | (COBRAProtein749 or COBRAProtein751) and (COBRAProtein748 or COBRAProtein752) and (COBRAProtein750 or COBRAProtein753) | -
Choline-ABC transport | H2O [cytoplasm] + ATP [cytoplasm] + Choline [extracellular] → H+ [cytoplasm] + ADP [cytoplasm] + Orthophosphate [cytoplasm] + Choline [cytoplasm] | several | - | COBRAProtein754 and COBRAProtein755 | -
D-Methionine-ABC transport | H2O [cytoplasm] + ATP [cytoplasm] + D-Methionine_e [extracellular] → H+ [cytoplasm] + ADP [cytoplasm] + Orthophosphate [cytoplasm] + D-Methionine [cytoplasm] | several | - | (COBRAProtein765 or COBRAProtein760 or COBRAProtein757) and (COBRAProtein764 or COBRAProtein761 or COBRAProtein758) and (COBRAProtein763 or COBRAProtein762 or COBRAProtein759 or COBRAProtein756) | -
methanesulfonate transport via ABC system | H2O [cytoplasm] + ATP [cytoplasm] + Methanesulfonicacid_e [extracellular] → H+ [cytoplasm] + ADP [cytoplasm] + Orthophosphate [cytoplasm] + Methanesulfonicacid [cytoplasm] | several | - | COBRAProtein795 and COBRAProtein794 and COBRAProtein796 | -
butanesulfonate transport via ABC system | H2O [cytoplasm] + ATP [cytoplasm] + butanesulfonate_e [extracellular] → H+ [cytoplasm] + ADP [cytoplasm] + Orthophosphate [cytoplasm] + butanesulfonate [cytoplasm] | several | - | COBRAProtein795 and COBRAProtein794 and COBRAProtein796 | -
hexanesulfonate transport via ABC system | H2O [cytoplasm] + ATP [cytoplasm] + hexanesulfonate_e [extracellular] → H+ [cytoplasm] + ADP [cytoplasm] + Orthophosphate [cytoplasm] + hexanesulfonate [cytoplasm] | several | - | COBRAProtein795 and COBRAProtein794 and COBRAProtein796 | -
ethanesulfonate transport via ABC system | H2O [cytoplasm] + ATP [cytoplasm] + ethanesulfonate_e [extracellular] → H+ [cytoplasm] + ADP [cytoplasm] + Orthophosphate [cytoplasm] + ethanesulfonate [cytoplasm] | several | - | COBRAProtein795 and COBRAProtein794 and COBRAProtein796 | -
sulfoacetate transport via ABC system | H2O [cytoplasm] + ATP [cytoplasm] + Sulfoacetate_e [extracellular] → H+ [cytoplasm] + ADP [cytoplasm] + Orthophosphate [cytoplasm] + Sulfoacetate [cytoplasm] | several | - | COBRAProtein795 and COBRAProtein794 and COBRAProtein796 | -
Spermidine-ABC transport | H2O [cytoplasm] + ATP [cytoplasm] + Spermidine_e [extracellular] → H+ [cytoplasm] + ADP [cytoplasm] + Orthophosphate [cytoplasm] + Spermidine [cytoplasm] | several | - | COBRAProtein797 and COBRAProtein798 and COBRAProtein799 and COBRAProtein800 | -
Putrescine-ABC transport | H2O [cytoplasm] + ATP [cytoplasm] + Putrescine_e [extracellular] → H+ [cytoplasm] + ADP [cytoplasm] + Orthophosphate [cytoplasm] + Putrescine [cytoplasm] | several | - | COBRAProtein797 and COBRAProtein798 and COBRAProtein799 and COBRAProtein800 | -
Cobalt -ABC transport | H2O [cytoplasm] + ATP [cytoplasm] + Co2+_e [extracellular] → H+ [cytoplasm] + ADP [cytoplasm] + Orthophosphate [cytoplasm] + Co2+ [cytoplasm] | several | - | COBRAProtein806 and COBRAProtein807 and COBRAProtein808 | -
cobalt transport in/out via permease (no H+) | Co2+_e [extracellular] ⇌ Co2+ [cytoplasm] | several | - | COBRAProtein825 or COBRAProtein824 or COBRAProtein826 or COBRAProtein823 | -
CO2 transport via diffusion | CO2_e [extracellular] ⇌ CO2 [cytoplasm] | several | - | - | -
H2O transport via diffusion | H2O [cytoplasm] ⇌ H2O_e [extracellular] | several | - | - | -
O2 transport via diffusion | O2_e [extracellular] ⇌ O2 [cytoplasm] | several | - | - | -
Ammonia transport via diffusion | Ammonia [extracellular] ⇌ Ammonia [cytoplasm] | several | - | COBRAProtein818 or COBRAProtein819 | -
magnesium transport in/out via permease (no H+) | Magnesium_e [extracellular] ⇌ Magnesium [cytoplasm] | several | - | COBRAProtein825 or COBRAProtein824 or COBRAProtein826 or COBRAProtein823 | -
FE2+ transport | Fe2+_e [extracellular] ⇌ Fe2+ [cytoplasm] | several | - | COBRAProtein828 or COBRAProtein829 or COBRAProtein827 | -
ferritin | 4 H+ + O2 + 4 Fe2+ → 2 H2O + 4 Fe3+ | cytoplasm | 1.16.3.1 | COBRAProtein613 or COBRAProtein614 | -
transport arsenite | arsenite [extracellular] ⇌ arsenite [cytoplasm] | several | - | COBRAProtein843 or COBRAProtein842 or COBRAProtein841 | -
melibiose transport in via symport | H2O [cytoplasm] + ATP [cytoplasm] + Melibiose_e [extracellular] → H+ [cytoplasm] + ADP [cytoplasm] + Orthophosphate [cytoplasm] + Melibiose [cytoplasm] | several | - | (COBRAProtein860 and COBRAProtein861 and COBRAProtein862) or (COBRAProtein863 and COBRAProtein864 and COBRAProtein865) or (COBRAProtein866 and COBRAProtein867 and COBRAProtein868) or (COBRAProtein869 and COBRAProtein870 and COBRAProtein871) or COBRAProtein859 | -
Raffinose- ABC transport | H2O [cytoplasm] + ATP [cytoplasm] + Raffinose [extracellular] → H+ [cytoplasm] + ADP [cytoplasm] + Orthophosphate [cytoplasm] + Raffinose [cytoplasm] | several | - | (COBRAProtein860 and COBRAProtein861 and COBRAProtein862) or (COBRAProtein863 and COBRAProtein864 and COBRAProtein865) or (COBRAProtein866 and COBRAProtein867 and COBRAProtein868) or (COBRAProtein869 and COBRAProtein870 and COBRAProtein871) or COBRAProtein859 | -
thiamine transporter ThiT | Thiamine_e [extracellular] → Thiamine [cytoplasm] | several | - | COBRAProtein996 | -
catalase | 2 H2O2 → 2 H2O + O2 | cytoplasm | 1.11.1.6 | COBRAProtein998 or COBRAProtein997 | -
diphosphopyridine nucleotide oxidase | NADH + H+ + H2O2 → NAD+ + 2 H2O | cytoplasm | 1.11.1.1 | - | -
ATP maintenance | H2O + ATP → H+ + ADP + Orthophosphate | cytoplasm | - | - | -
arylformamidase | H2O + 5-Hydroxy-N-formyl-L-kynurenine → Formate + 5-Hydroxykynurenine | cytoplasm | 3.5.1.9 | COBRAProtein1030 | -
4-carboxymuconolactone decarboxylase | 2-Carboxy-2,5-dihydro-5-oxofuran-2-acetate ⇌ CO2 + 5-oxo-4,5-dihydro-2-furylacetate | cytoplasm | 4.1.1.44 | COBRAProtein1032 or COBRAProtein1033 or COBRAProtein1034 | -
D-malate dehydrogenase (decarboxylating) | NAD+ + (R)-Malate → Pyruvate + NADH + H+ + CO2 | cytoplasm | 1.1.1.83 | COBRAProtein210 | -
catechol 2,3-dioxygenase | O2 + Catechol → 2-Hydroxymuconatesemialdehyde | cytoplasm | 1.13.11.2 | COBRAProtein1045 | -
2-hydroxymuconate semialdehyde:NAD+ 6-oxidoreductase | NAD+ + H2O + 2-Hydroxymuconatesemialdehyde → NADH + H+ + 2-Hydroxymuconate | cytoplasm | 1.2.1.85 | COBRAProtein25 | -
2-hydroxymuconate tautomerase | 2-Hydroxymuconate → gamma-Oxalocrotonate | cytoplasm | 5.3.2.6 | COBRAProtein1037 | -
catechol 2,3-dioxygenase | O2 + 4-Methylcatechol → 2-Hydroxy-5-methyl-cis,cis-muconicsemialdehyde | cytoplasm | 1.13.11.2 | COBRAProtein1045 | -
2-hydroxy-5-methyl-cis,cis-muconic semialdehyde:NAD+ 6-oxidoreductase | NAD+ + H2O + 2-Hydroxy-5-methyl-cis,cis-muconicsemialdehyde → NADH + H+ + 2-Hydroxy-5-methyl-cis,cis-muconate | cytoplasm | 1.2.1.85 | COBRAProtein25 | -
2-hydroxymuconate tautomerase | 2-Hydroxy-5-methyl-cis,cis-muconate → 2-Oxo-5-methyl-cis-muconate | cytoplasm | 5.3.2.6 | COBRAProtein1037 | -
2-oxo-3-hexenedioate decarboxylase | 2-Oxo-5-methyl-cis-muconate → CO2 + 2-Hydroxy-cis-hex-2,4-dienoate | cytoplasm | 4.1.1.77 | COBRAProtein1035 | -
catechol 2,3-dioxygenase | O2 + 3-Vinylcatechol → 2-Hydroxy-6-oxoocta-2,4,7-trienoate | cytoplasm | 1.13.11.2 | COBRAProtein1045 | -
catechol 2,3-dioxygenase | O2 + 4-Chlorocatechol → 5-Chloro-2-hydroxymuconicsemialdehyde | cytoplasm | 1.13.11.2 | COBRAProtein1045 | -
glutarate-semialdehyde dehydrogenase | NAD+ + H2O + 5-Oxopentanoate ⇌ NADH + H+ + Glutarate | cytoplasm | 1.2.1.20 | COBRAProtein17 or COBRAProtein18 | -
oxoglutarate dehydrogenase (succinyl-transferring) | NAD+ + CoA + 2-Oxoadipate → NADH + H+ + CO2 + Glutaryl-CoA | cytoplasm | 1.2.4.2 | COBRAProtein272 | -
undecaprenol kinase | ATP + di-trans,poly-cis-Undecaprenol → ADP + di-trans,poly-cis-Undecaprenylphosphate | cytoplasm | 2.7.1.66 | COBRAProtein1066 | -
lysophospholipase | H2O + 1-Acyl-sn-glycero-3-phosphocholine → sn-glycero-3-Phosphocholine + Fattyacid | cytoplasm | 3.1.1.5 | COBRAProtein422 | -
glycerophosphoryl diester phosphodiesterase (glpQ) | H2O + sn-glycero-3-Phosphocholine → H+ + sn-Glycerol3-phosphate + Choline | cytoplasm | 3.1.4.46 | COBRAProtein510 or COBRAProtein509 or COBRAProtein508 or COBRAProtein507 | -
glycerol-3-phosphate dehydrogenase | FAD + sn-Glycerol3-phosphate → FADH2 + Dihydroxyacetonephosphate | cytoplasm | 1.1.5.3 | COBRAProtein423 | -
lysophospholipase | H2O + 2-Acyl-sn-glycero-3-phosphocholine → sn-glycero-3-Phosphocholine + Fattyacid | cytoplasm | 3.1.1.5 | COBRAProtein422 | -
lysophospholipase | H2O + 2-Acyl-sn-glycero-3-phosphoethanolamine → sn-Glycero-3-phosphoethanolamine + Fattyacid | cytoplasm | 3.1.1.5 | COBRAProtein422 | -
glycerophosphoryl diester phosphodiesterase (glpQ) | H2O + sn-Glycero-3-phosphoethanolamine → H+ + sn-Glycerol3-phosphate + Ethanolamine | cytoplasm | 3.1.4.46 | COBRAProtein510 or COBRAProtein509 or COBRAProtein508 or COBRAProtein507 | -
lysophospholipase | H2O + 1-Acyl-sn-glycero-3-phosphoethanolamine → sn-Glycero-3-phosphoethanolamine + Fattyacid | cytoplasm | 3.1.1.5 | COBRAProtein422 | -
nicotinamide-nucleotide amidase | H2O + NicotinamideD-ribonucleotide → Ammonia + NicotinateD-ribonucleotide | cytoplasm | 3.5.1.42 | COBRAProtein1070 | -
phosphoribosyl 1,2-cyclic phosphate phosphodiesterase | H2O + Benzamide ⇌ Ammonia + benzoate | cytoplasm | 3.1.4.55 | COBRAProtein1071 | -
2-(1,2-epoxy-1,2-dihydrophenyl)acetyl-CoA isomerase | 2-(1,2-Epoxy-1,2-dihydrophenyl)acetyl-CoA ⇌ 2-Oxepin-2(3H)-ylideneacetyl-CoA | cytoplasm | 5.3.3.18 | COBRAProtein1079 | -
thiazole tautomerase | 2-[(2R,5Z)-2-Carboxy-4-methylthiazol-5(2H)-ylidene]ethylphosphate ⇌ 2-(2-Carboxy-4-methylthiazol-5-yl)ethylphosphate | cytoplasm | 5.3.99.10 | COBRAProtein1080 | -
lipoate---protein ligase | ATP + (R)-Lipoate + Apoprotein → AMP + Diphosphate + ProteinN6-(lipoyl)lysine | cytoplasm | 6.3.1.20 | COBRAProtein1082 or COBRAProtein1083 | -
(3R)-3-Hydroxybutanoyl-[acyl-carrier-protein] hydro-lyase|3-hydroxyacyl-[acyl-carrier-protein] dehydratase (n-C6:0)|3hydroxyacyl-acp dehydratase (c6:0) | (3R)-3-Hydroxybutanoyl-[acyl-carrierprotein] ⇌ H2O + But-2-enoyl-[acyl-carrierprotein] | cytoplasm | 4.2.1.59 | COBRAProtein576 | -
aldehyde reductase | NADH + H+ + But-2-enoyl-[acyl-carrierprotein] → NAD+ + Butyryl-[acp] | cytoplasm | 1.3.1.9 | COBRAProtein577 | -
Hexadecanoyl-[acyl-carrier protein:malonyl-CoA|C-acyltransferase(decarboxylating, oxoacyl- and enoyl-reducing and|thioester-hydrolysing) | H+ + NADPH + But-2-enoyl-[acyl-carrierprotein] → NADP+ + Butyryl-[acp] | cytoplasm | 1.3.1.10 | COBRAProtein577 | -
(3R)-3-Hydroxybutanoyl-[acyl-carrier-protein] hydro-lyase|3-hydroxyacyl-[acyl-carrier-protein] dehydratase (n-C10:0)|(3R)-3-Hydroxydecanoyl-[acyl-carrier protein] hydro-lyase|3hydroxyacyl-acp dehydratase (c10:0) | (R)-3-Hydroxyhexanoyl-[acp] ⇌ H2O + trans-Hex-2-enoyl-[acp] | cytoplasm | 4.2.1.59 | COBRAProtein576 | -
Decanoyl-[acyl-carrier protein]:malonyl-CoA|C-acyltransferase(decarboxylating, oxoacyl- and enoyl-reducing)|enoyl-[acyl-carrier-protein] reductase (NADH) (n-C10:0)|2enoyl-acp reductase (c10:0) | NADH + H+ + trans-Hex-2-enoyl-[acp] → NAD+ + Hexanoyl-[acp] | cytoplasm | 1.3.1.9 | COBRAProtein577 | -
UDP-N-acetyl-D-glucosamine 2-epimerase|UDP-N-acetyl-D-glucosamine 2-epimerase (Hydrolysis) | H+ + NADPH + trans-Hex-2-enoyl-[acp] → NADP+ + Hexanoyl-[acp] | cytoplasm | 1.3.1.10 | COBRAProtein577 | -
(3R)-3-Hydroxypalmitoyl-[acyl-carrier-protein] hydro-lyase|3-hydroxyacyl-[acyl-carrier-protein] dehydratase (n-C16:0)|3hydroxyacyl-acp dehydratase (c16:0) | (R)-3-Hydroxydodecanoyl-[acp] ⇌ H2O + trans-Dodec-2-enoyl-[acp] | cytoplasm | 4.2.1.59 | COBRAProtein576 | -
Decanoyl-[acyl-carrier protein]:malonyl-CoA|C-acyltransferase(decarboxylating, oxoacyl- and enoyl-reducing and|thioester-hydrolysing)|enoyl-[acyl-carrier-protein] reductase (NADPH) (n-C10:0) | H+ + NADPH + trans-Dodec-2-enoyl-[acp] → NADP+ + Dodecanoyl-[acyl-carrierprotein] | cytoplasm | 1.3.1.10 | COBRAProtein577 | -
Dodecanoyl-[acyl-carrier protein]:malonyl-CoA|C-acyltransferase(decarboxylating, oxoacyl- and enoyl-reducing)|enoyl-[acyl-carrier-protein] reductase (NADH) (n-C12:0)|2enoyl-acp reductase (c12:0) | NADH + H+ + trans-Dodec-2-enoyl-[acp] → NAD+ + Dodecanoyl-[acyl-carrierprotein] | cytoplasm | 1.3.1.9 | COBRAProtein577 | -
(3R)-3-Hydroxybutanoyl-[acyl-carrier-protein] hydro-lyase|3-hydroxyacyl-[acyl-carrier-protein] dehydratase (n-C12:0)|3hydroxyacyl-acp dehydratase (c12:0) | (3R)-3-Hydroxypalmitoyl-[acyl-carrierprotein] ⇌ H2O + trans-Hexadec-2-enoyl-[acp] | cytoplasm | 4.2.1.59 | COBRAProtein576 | -
(3R)-3-Hydroxybutanoyl-[acyl-carrier-protein] hydro-lyase|3hydroxyacyl-acp dehydratase (c4:0) | NADH + H+ + trans-Hexadec-2-enoyl-[acp] → NAD+ + Hexadecanoyl-[acp] | cytoplasm | 1.3.1.9 | COBRAProtein577 | -
Dodecanoyl-[acyl-carrier protein]: malonyl-CoA|C-acyltransferase(decarboxylating, oxoacyl- and enoyl-reducing and|thioester-hydrolysing)|enoyl-[acyl-carrier-protein] reductase (NADPH) (n-C12:0) | H+ + NADPH + trans-Hexadec-2-enoyl-[acp] → NADP+ + Hexadecanoyl-[acp] | cytoplasm | 1.3.1.10 | COBRAProtein577 | -
(3R)-3-Hydroxybutanoyl-[acyl-carrier-protein] hydro-lyase|(3R)-3-Hydroxyoctanoyl-[acyl-carrier-protein] hydro-lyase|3-hydroxyacyl-[acyl-carrier-protein] dehydratase (n-C8:0)|3hydroxyacyl-acp dehydratase (c8:0) | (3R)-3-Hydroxydecanoyl-[acyl-carrierprotein] ⇌ H2O + trans-Dec-2-enoyl-[acp] | cytoplasm | 4.2.1.59 | COBRAProtein576 | -
Hexadecanoyl-[acyl-carrier protein]:malonyl-CoA|C-acyltransferase(decarboxylating, oxoacyl- and enoyl-reducing)|2enoyl-acp reductase (c16:0) | NADH + H+ + trans-Dec-2-enoyl-[acp] → NAD+ + Decanoyl-[acp] | cytoplasm | 1.3.1.9 | COBRAProtein577 | -
Hexanoyl-[acyl-carrier protein]:oxoacyl- and enoyl-reducing and|thioester-hydrolysing)|enoyl-[acyl-carrier-protein] reductase (NADPH) (n-C6:0) | H+ + NADPH + trans-Dec-2-enoyl-[acp] → NADP+ + Decanoyl-[acp] | cytoplasm | 1.3.1.10 | COBRAProtein577 | -
(3R)-3-Hydroxypalmitoyl-[acyl-carrier-protein] hydro-lyase|3-hydroxyacyl-[acyl-carrier-protein] dehydratase (n-C14:0) | (3R)-3-Hydroxyoctanoyl-[acyl-carrierprotein] ⇌ H2O + trans-Oct-2-enoyl-[acp] | cytoplasm | 4.2.1.59 | COBRAProtein576 | -
Butyryl-[acyl-carrier protein]:malonyl-CoA|C-acyltransferase(decarboxylating, oxoacyl- and enoyl-reducing and|thioester-hydrolysing)|enoyl-[acyl-carrier-protein] reductase (NADPH) (n-C4:0) | H+ + NADPH + trans-Oct-2-enoyl-[acp] → NADP+ + octanoyl-[acyl-carrierprotein] | cytoplasm | 1.3.1.10 | COBRAProtein577 | -
(3R)-3-Hydroxypalmitoyl-[acyl-carrier-protein]:NADP+ oxidoreductase|3-oxoacyl-[acyl-carrier-protein] reductase (n-C16:0)|3oxoacyl-acp reductase (c16:0) | (3R)-3-Hydroxytetradecanoyl-[acyl-carrierprotein] ⇌ H2O + trans-Tetradec-2-enoyl-[acp] | cytoplasm | 4.2.1.59 | COBRAProtein576 | -
aldehyde reductase | NADH + H+ + trans-Tetradec-2-enoyl-[acp] → NAD+ + Tetradecanoyl-[acp] | cytoplasm | 1.3.1.9 | COBRAProtein577 | -
Octanoyl-[acyl-carrier protein]:malonyl-CoA|C-acyltransferase(decarboxylating, oxoacyl- and enoyl-reducing and|thioester-hydrolysing)|enoyl-[acyl-carrier-protein] reductase (NADPH) (n-C8:0) | H+ + NADPH + trans-Tetradec-2-enoyl-[acp] → NADP+ + Tetradecanoyl-[acp] | cytoplasm | 1.3.1.10 | COBRAProtein577 | -
dTDPglucose 4,6-hydro-lyase|dTDPglucose 4,6-dehydratase|dTDP-glucose 4,6-dehydratase|dtdp-glucose 4,6-dehydratase | dTDP-glucose → L-Alanine + H2O | cytoplasm | 4.2.1.46 | COBRAProtein19 | -
glycolaldehyde:NAD+ oxidoreductase|Glycolaldehyde dehydrogenase|glycolaldehyde:NAD+ oxidoreductase|GCALDDr|Glycolaldehydedehydrogenase|glycolaldehyde dehydrogenase | H+ + ATP + CoA + Hexadecanoicacid → AMP + Diphosphate + palmitoyl-CoA(n-C16:0CoA) | cytoplasm | 6.2.1.3 | COBRAProtein1104 or COBRAProtein1106 or COBRAProtein1108 or COBRAProtein1105 or COBRAProtein1107 | -
FACOAL150(anteiso)|fatty-acid--CoA ligase (anteiso-C15:0) | H+ + ATP + CoA + fa1 → AMP + Diphosphate + fa1coa | cytoplasm | 6.2.1.3 | COBRAProtein1104 or COBRAProtein1105 or COBRAProtein1107 | -
FACOAL150(ISO)|fatty-acid--CoA ligase (Iso-C15:0) | H+ + ATP + CoA + fa4 → AMP + Diphosphate + fa4coa | cytoplasm | 6.2.1.3 | COBRAProtein1104 or COBRAProtein1105 or COBRAProtein1107 | -
FACOAL160(ISO)|fatty-acid--CoA ligase (Iso-C16:0) | H+ + ATP + CoA + fa3 → AMP + Diphosphate + fa3coa | cytoplasm | 6.2.1.3 | COBRAProtein1104 or COBRAProtein1105 or COBRAProtein1107 | -
FACOAL170(anteiso)|fatty-acid--CoA ligase (anteiso-C17:0) | H+ + ATP + CoA + fa6 → AMP + Diphosphate + fa6coa | cytoplasm | 6.2.1.3 | COBRAProtein1104 or COBRAProtein1105 or COBRAProtein1107 | -
FACOAL170(ISO)|fatty-acid--CoA ligase (Iso-C17:0) | H+ + ATP + CoA + fa12 → AMP + Diphosphate + fa12coa | cytoplasm | 6.2.1.3 | COBRAProtein1104 or COBRAProtein1105 or COBRAProtein1107 | -
GGTT|geranylgeranyltranstransferase | H+ + ATP + CoA + fa11 → AMP + Diphosphate + fa11coa | cytoplasm | 6.2.1.3 | COBRAProtein1104 or COBRAProtein1105 or COBRAProtein1107 | -
(S)-2-methylbutanoyl-CoA:oxygen 2,3-oxidoreductase|acyl-CoA dehydrogenase (2-methylbutnoyl-CoA) | O2 + 2 2-Methylbutanoyl-CoA → 2 H2O + 2 FAD | cytoplasm | - | - | -
galactose mutarotase | BGAL → D-Galactose | cytoplasm | 5.1.3.3 | COBRAProtein1077 | -
TrSTAR | H+ [cytoplasm] + Starch(n) [cytoplasm] → H+_e [extracellular] + Starch_e [extracellular] | several | - | (COBRAProtein860 and COBRAProtein861 and COBRAProtein862) or (COBRAProtein863 and COBRAProtein864 and COBRAProtein865) or (COBRAProtein866 and COBRAProtein867 and COBRAProtein868) or (COBRAProtein869 and COBRAProtein870 and COBRAProtein871) or COBRAProtein859 | -
xylose isomerase | D-xylulose ⇌ D-Xylose | cytoplasm | 5.3.1.5 | COBRAProtein318 | -
aldehyde reductase (Xylitol) | H+ + NADPH + D-Xylose ⇌ NADP+ + Xylitol | cytoplasm | 1.1.1.21 | - | -
Sorbitol dehydrogenase | NAD+ + Xylitol ⇌ NADH + H+ + D-xylulose | cytoplasm | 1.1.1.14 | COBRAProtein325 | -
Boundary reactions, extracellular, both ways: D-Glucose_e; Calcium_e; H2O_e; O2_e; Ammonia; Potassium_e; Magnesium_e; Fe2+_e; H+_e; Orthophosphate_e; Shikimate3-phosphate_e.
Boundary reactions, extracellular, leaves the system: CO2_e; Riboflavin_e; (R)-3-Hydroxybutanoate_e; Urea.

Subsystem: Metabolism of cofactors and vitamins